One subsystem of AGORA2 Streptococcus agalactiae CCUG 37741, a genome-scale metabolic model of Streptococcus agalactiae CCUG 37741, version 2.01: 470 reactions and 126 genes (part 1 of 3).

reaction | equation | compartment | EC | gene rule | PMID
Glucuronate transport in via proton symport (in),1-hydroxy S-ibuprofen-glucuronide | 1-hydroxy S-ibuprofen-glucuronide [extracellular space] + H+ [extracellular space] → 1-hydroxy S-ibuprofen-glucuronide [cytosol] + H+ [cytosol] | several | - | - | -
beta-glucuronidase reaction product export,1-hydroxy S-ibuprofen | 1-hydroxy S-ibuprofen [cytosol] → 1-hydroxy S-ibuprofen [extracellular space] | several | - | - | -
Glucuronate transport in via proton symport 1-OH-midazolam-glucuronide | 1-OH-midazolam-glucuronide [extracellular space] + H+ [extracellular space] → 1-OH-midazolam-glucuronide [cytosol] + H+ [cytosol] | several | - | - | -
beta-glucuronidase reaction product export 1-OH-midazolam | 1-OH-midazolam [cytosol] → 1-OH-midazolam [extracellular space] | several | - | - | -
Glucuronate transport in via proton symport 2-hydroxy-atorvastatin-acyl-glucuronide | 2-hydroxy-atorvastatin-acyl-glucuronide [extracellular space] + H+ [extracellular space] → 2-hydroxy-atorvastatin-acyl-glucuronide [cytosol] + H+ [cytosol] | several | - | - | -
beta-glucuronidase reaction product export 2-hydroxy-atorvastatin-acid / ortho-hydroxy-atorvastatin acid | 2-hydroxy-atorvastatin-acid / ortho-hydroxy-atorvastatin acid [cytosol] → 2-hydroxy-atorvastatin-acid / ortho-hydroxy-atorvastatin acid [extracellular space] | several | - | - | -
Glucuronate transport in via proton symport 2-hydroxy-atorvastatin-lactone-glucuronide | 2-hydroxy-atorvastatin-lactone-glucuronide [extracellular space] + H+ [extracellular space] → 2-hydroxy-atorvastatin-lactone-glucuronide [cytosol] + H+ [cytosol] | several | - | - | -
beta-glucuronidase reaction product export 2-hydroxy-atorvastatin-lactone / ortho-hydroxy-atorvastatin lactone | 2-hydroxy-atorvastatin-lactone / ortho-hydroxy-atorvastatin lactone [cytosol] → 2-hydroxy-atorvastatin-lactone / ortho-hydroxy-atorvastatin lactone [extracellular space] | several | - | - | -
Glucuronate transport in via proton symport (in),2-hydroxy S-ibuprofen-glucuronide | 2-hydroxy S-ibuprofen-glucuronide [extracellular space] + H+ [extracellular space] → 2-hydroxy S-ibuprofen-glucuronide [cytosol] + H+ [cytosol] | several | - | - | -
beta-glucuronidase reaction product export,2-hydroxy-S-ibuprofen | 2-hydroxy-S-ibuprofen [cytosol] → 2-hydroxy-S-ibuprofen [extracellular space] | several | - | - | -
Glucuronate transport in via proton symport 2-Hydroxy Carbamazepine Glucuronide | 2-Hydroxy Carbamazepine Glucuronide [extracellular space] + H+ [extracellular space] → 2-Hydroxy Carbamazepine Glucuronide [cytosol] + H+ [cytosol] | several | - | - | -
beta-glucuronidase reaction product export 2-Hydroxycarbamazepine | 2-Hydroxycarbamazepine [cytosol] → 2-Hydroxycarbamazepine [extracellular space] | several | - | - | -
Glucuronate transport in via proton symport 2-Hydroxymetronidazole Glucuronide | 2-Hydroxymetronidazole Glucuronide [extracellular space] + H+ [extracellular space] → 2-Hydroxymetronidazole Glucuronide [cytosol] + H+ [cytosol] | several | - | - | -
beta-glucuronidase reaction product export 2-Hydroxymetronidazole | 2-Hydroxymetronidazole [cytosol] → 2-Hydroxymetronidazole [extracellular space] | several | - | - | -
Glucuronate transport in via proton symport (in),3-hydroxy S-ibuprofen-glucuronide | 3-hydroxy S-ibuprofen-glucuronide [extracellular space] + H+ [extracellular space] → 3-hydroxy S-ibuprofen-glucuronide [cytosol] + H+ [cytosol] | several | - | - | -
beta-glucuronidase reaction product export,3-hydroxy S-ibuprofen | 3-hydroxy S-ibuprofen [cytosol] → 3-hydroxy S-ibuprofen [extracellular space] | several | - | - | -
beta-glucuronidase reaction product export 3-methoxy-acetaminophen | 3-methoxy-acetaminophen [cytosol] → 3-methoxy-acetaminophen [extracellular space] | several | - | - | -
Glucuronate transport in via proton symport 3-Hydroxy Carbamazepine Glucuronide | 3-Hydroxy Carbamazepine Glucuronide [extracellular space] + H+ [extracellular space] → 3-Hydroxy Carbamazepine Glucuronide [cytosol] + H+ [cytosol] | several | - | - | -
beta-glucuronidase reaction product export 3-Hydroxycarbamazepine | 3-Hydroxycarbamazepine [cytosol] → 3-Hydroxycarbamazepine [extracellular space] | several | - | - | -
Glucuronate transport in via proton symport 3-Hydroxydesloratadine Glucuronide | 3-Hydroxydesloratadine Glucuronide [extracellular space] + H+ [extracellular space] → 3-Hydroxydesloratadine Glucuronide [cytosol] + H+ [cytosol] | several | - | - | -
beta-glucuronidase reaction product export 3-Hydroxydesloratadine | 3-Hydroxydesloratadine [cytosol] → 3-Hydroxydesloratadine [extracellular space] | several | - | - | -
Glucuronate transport in via proton symport 3-Hydroxy N-Desethylamiodarone Glucuronide (3-Hydroxy_MDEA_Glc) (M15) | 3-Hydroxy N-Desethylamiodarone Glucuronide (3-Hydroxy_MDEA_Glc) (M15) [extracellular space] + H+ [extracellular space] → 3-Hydroxy N-Desethylamiodarone Glucuronide (3-Hydroxy_MDEA_Glc) (M15) [cytosol] + H+ [cytosol] | several | - | - | -
beta-glucuronidase reaction product export 3-Hydroxy N-Desethylamiodarone (3-Hydroxy_MDEA) (M8) | 3-Hydroxy N-Desethylamiodarone (3-Hydroxy_MDEA) (M8) [cytosol] → 3-Hydroxy N-Desethylamiodarone (3-Hydroxy_MDEA) (M8) [extracellular space] | several | - | - | -
Glucuronate transport in via proton symport 3-Hydroxymorphinan O-Glucuronide | 3-Hydroxymorphinan O-Glucuronide [extracellular space] + H+ [extracellular space] → 3-Hydroxymorphinan O-Glucuronide [cytosol] + H+ [cytosol] | several | - | - | -
beta-glucuronidase reaction product export 3-Hydroxymorphinan | 3-Hydroxymorphinan [cytosol] → 3-Hydroxymorphinan [extracellular space] | several | - | - | -
Glucuronate transport in via proton symport 4-Dehydroxytempol 1-O-Glucuronide | 4-Dehydroxytempol 1-O-Glucuronide [extracellular space] + H+ [extracellular space] → 4-Dehydroxytempol 1-O-Glucuronide [cytosol] + H+ [cytosol] | several | - | - | -
beta-glucuronidase reaction product export 4-Dehydroxytempol | 4-Dehydroxytempol [cytosol] → 4-Dehydroxytempol [extracellular space] | several | - | - | -
Glucuronate transport in via proton symport 4-OH-midazolam-glucuronide | 4-OH-midazolam-glucuronide [extracellular space] + H+ [extracellular space] → 4-OH-midazolam-glucuronide [cytosol] + H+ [cytosol] | several | - | - | -
beta-glucuronidase reaction product export 4-OH-midazolam | 4-OH-midazolam [cytosol] → 4-OH-midazolam [extracellular space] | several | - | - | -
Glucuronate transport in via proton symport 4-Hydroxydiclofenac Glucuronide | 4-Hydroxydiclofenac Glucuronide [extracellular space] + H+ [extracellular space] → 4-Hydroxydiclofenac Glucuronide [cytosol] + H+ [cytosol] | several | - | - | -
beta-glucuronidase reaction product export 4-Hydroxydiclofenac | 4-Hydroxydiclofenac [cytosol] → 4-Hydroxydiclofenac [extracellular space] | several | - | - | -
Glucuronate transport in via proton symport 4-Hydroxybenzyl Ketoprofen Glucuronide | 4-Hydroxybenzyl Ketoprofen Glucuronide [extracellular space] + H+ [extracellular space] → 4-Hydroxybenzyl Ketoprofen Glucuronide [cytosol] + H+ [cytosol] | several | - | - | -
beta-glucuronidase reaction product export 4-Hydroxybenzyl Ketoprofen | 4-Hydroxybenzyl Ketoprofen [cytosol] → 4-Hydroxybenzyl Ketoprofen [extracellular space] | several | - | - | -
Glucuronate transport in via proton symport 4-Hydroxy Levamisole Glucuronide | 4-Hydroxy Levamisole Glucuronide [extracellular space] + H+ [extracellular space] → 4-Hydroxy Levamisole Glucuronide [cytosol] + H+ [cytosol] | several | - | - | -
beta-glucuronidase reaction product export 4-Hydroxy Levamisole (M1) | 4-Hydroxy Levamisole (M1) [cytosol] → 4-Hydroxy Levamisole (M1) [extracellular space] | several | - | - | -
Glucuronate transport in via proton symport 4-Hydroxymethamphetamine Glucuronide | 4-Hydroxymethamphetamine Glucuronide [extracellular space] + H+ [extracellular space] → 4-Hydroxymethamphetamine Glucuronide [cytosol] + H+ [cytosol] | several | - | - | -
beta-glucuronidase reaction product export 4-Hydroxymethamphetamine | 4-Hydroxymethamphetamine [cytosol] → 4-Hydroxymethamphetamine [extracellular space] | several | - | - | -
Glucuronate transport in via proton symport 4-Hydroxypropranolol Glucuronide | 4-Hydroxypropranolol Glucuronide [extracellular space] + H+ [extracellular space] → 4-Hydroxypropranolol Glucuronide [cytosol] + H+ [cytosol] | several | - | - | -
beta-glucuronidase reaction product export 4-Hydroxypropanolol | 4-Hydroxypropanolol [cytosol] → 4-Hydroxypropanolol [extracellular space] | several | - | - | -
Glucuronate transport in via proton symport 4-Hydroxy Triazolam Glucuronide | 4-Hydroxy Triazolam Glucuronide [extracellular space] + H+ [extracellular space] → 4-Hydroxy Triazolam Glucuronide [cytosol] + H+ [cytosol] | several | - | - | -
beta-glucuronidase reaction product export 4-Hydroxytriazolam | 4-Hydroxytriazolam [cytosol] → 4-Hydroxytriazolam [extracellular space] | several | - | - | -
Glucuronate transport in via proton symport 4-Hydroxyvoriconazole Glucuronide | 4-Hydroxyvoriconazole Glucuronide [extracellular space] + H+ [extracellular space] → 4-Hydroxyvoriconazole Glucuronide [cytosol] + H+ [cytosol] | several | - | - | -
beta-glucuronidase reaction product export 4-Hydroxyvoriconazole | 4-Hydroxyvoriconazole [cytosol] → 4-Hydroxyvoriconazole [extracellular space] | several | - | - | -
Glucuronate transport in via proton symport 5-hydroxy-fluvastatin-glucuronide | 5-hydroxy-fluvastatin-glucuronide [extracellular space] + H+ [extracellular space] → 5-hydroxy-fluvastatin-glucuronide [cytosol] + H+ [cytosol] | several | - | - | -
beta-glucuronidase reaction product export 5-hydroxy-fluvastatin | 5-hydroxy-fluvastatin [cytosol] → 5-hydroxy-fluvastatin [extracellular space] | several | - | - | -
Glucuronate transport in via proton symport 5-Hydroxy-Sulfapyridine-O-Glucuronide | 5-Hydroxy-Sulfapyridine-O-Glucuronide [extracellular space] + H+ [extracellular space] → 5-Hydroxy-Sulfapyridine-O-Glucuronide [cytosol] + H+ [cytosol] | several | - | - | -
beta-glucuronidase reaction product export 5-Hydroxy-Sulfapyridine | 5-Hydroxy-Sulfapyridine [cytosol] → 5-Hydroxy-Sulfapyridine [extracellular space] | several | - | - | -
Glucuronate transport in via proton symport 6-beta-OH-gliclazide-glucuronide | 6-beta-OH-gliclazide-glucuronide [extracellular space] + H+ [extracellular space] → 6-beta-OH-gliclazide-glucuronide [cytosol] + H+ [cytosol] | several | - | - | -
beta-glucuronidase reaction product export 6-beta-OH-gliclazide | 6-beta-OH-gliclazide [cytosol] → 6-beta-OH-gliclazide [extracellular space] | several | - | - | -
Glucuronate transport in via proton symport 6-hydroxy-fluvastatin-glucuronide | 6-hydroxy-fluvastatin-glucuronide [extracellular space] + H+ [extracellular space] → 6-hydroxy-fluvastatin-glucuronide [cytosol] + H+ [cytosol] | several | - | - | -
beta-glucuronidase reaction product export 6-hydroxy-fluvastatin | 6-hydroxy-fluvastatin [cytosol] → 6-hydroxy-fluvastatin [extracellular space] | several | - | - | -
Glucuronate transport in via proton symport (in),7-beta-OH-gliclazide-glucuronide | 7-beta-OH-gliclazide-glucuronide [extracellular space] + H+ [extracellular space] → 7-beta-OH-gliclazide-glucuronide [cytosol] + H+ [cytosol] | several | - | - | -
beta-glucuronidase reaction product export,7-beta-OH-gliclazide | 7-beta-OH-gliclazide [cytosol] → 7-beta-OH-gliclazide [extracellular space] | several | - | - | -
Glucuronate transport in via proton symport 7-hydroxy-Efavirenz Glucuronide | 7-hydroxy-Efavirenz Glucuronide [extracellular space] + H+ [extracellular space] → 7-hydroxy-Efavirenz Glucuronide [cytosol] + H+ [cytosol] | several | - | - | -
beta-glucuronidase reaction product export 7-hydroxy-Efavirenz | 7-hydroxy-Efavirenz [cytosol] → 7-hydroxy-Efavirenz [extracellular space] | several | - | - | -
Glucuronate transport in via proton symport 8 14-Dihydroxyefavirenz Glucuronide | 8,14-Dihydroxyefavirenz Glucuronide [extracellular space] + H+ [extracellular space] → 8,14-Dihydroxyefavirenz Glucuronide [cytosol] + H+ [cytosol] | several | - | - | -
beta-glucuronidase reaction product export 8 14-Dihydroxyefavirenz | 8,14-Dihydroxyefavirenz [cytosol] → 8,14-Dihydroxyefavirenz [extracellular space] | several | - | - | -
Glucuronate transport in via proton symport 8-hydroxy-Efavirenz Glucuronide | 8-hydroxy-Efavirenz Glucuronide [extracellular space] + H+ [extracellular space] → 8-hydroxy-Efavirenz Glucuronide [cytosol] + H+ [cytosol] | several | - | - | -
beta-glucuronidase reaction product export 8-hydroxy-Efavirenz | 8-hydroxy-Efavirenz [cytosol] → 8-hydroxy-Efavirenz [extracellular space] | several | - | - | -
Acetaldehyde Reversible Transport | Acetaldehyde [extracellular space] ⇌ Acetaldehyde [cytosol] | several | - | - | -
N-acetylglucosamine transport via proton symport irreversible | N-acetyl-D-glucosamine [extracellular space] + H+ [extracellular space] → N-acetyl-D-glucosamine [cytosol] + H+ [cytosol] | several | - | - | -
N-Acetyl-D-glucosamine transport via PEP:Pyr PTS | N-acetyl-D-glucosamine [extracellular space] + Phosphoenolpyruvate [cytosol] → N-acetyl-D-glucosamine 6-phosphate(2-) [cytosol] + Pyruvate [cytosol] | several | 2.7.1.69 | SAG0064_RS115220 and unknown genes | -
Glucuronate transport in via proton symport Acetaminophen glucuronide | Acetaminophen glucuronide [extracellular space] + H+ [extracellular space] → Acetaminophen glucuronide [cytosol] + H+ [cytosol] | several | - | - | -
Glucuronate transport in via proton symport Acetaminophen Glucuronide | Acetaminophen Glucuronide [extracellular space] + H+ [extracellular space] → Acetaminophen Glucuronide [cytosol] + H+ [cytosol] | several | - | - | -
beta-glucuronidase reaction product export Acetaminophen | acetaminophen/ paracetamol [cytosol] → acetaminophen/ paracetamol [extracellular space] | several | - | - | -
N-acetylneuraminic acid uptake via ABC transporter | N-acetylneuraminate [extracellular space] + ATP [cytosol] + H2O [cytosol] → N-acetylneuraminate [cytosol] + ADP [cytosol] + H+ [cytosol] + phosphate [cytosol] | several | - | - | -
R acetoin diffusion | (R)-Acetoin [extracellular space] ⇌ (R)-Acetoin [cytosol] | several | - | - | -
Glucuronate transport in via proton symport Acetyl 4-Aminobenzoylglycine Glucuronide | Acetyl 4-Aminobenzoylglycine Glucuronide [extracellular space] + H+ [extracellular space] → Acetyl 4-Aminobenzoylglycine Glucuronide [cytosol] + H+ [cytosol] | several | - | - | -
beta-glucuronidase reaction product export Acetyl 4-Aminobenzoylglycine | Acetyl 4-Aminobenzoylglycine [cytosol] → Acetyl 4-Aminobenzoylglycine [extracellular space] | several | - | - | -
acetate transporter | Acetate [extracellular space] ⇌ Acetate [cytosol] | several | - | - | -
Adenosylcobalamin transport via ABC system | Adenosylcobalamin [extracellular space] + ATP [cytosol] + H2O [cytosol] → Adenosylcobalamin [cytosol] + ADP [cytosol] + H+ [cytosol] + phosphate [cytosol] | several | - | 1154813.3.1192_58.peg | -
L-alanyl-L-aspartate transport via ABC system | L-alanyl-L-aspartate [extracellular space] + ATP [cytosol] + H2O [cytosol] → ADP [cytosol] + L-alanyl-L-aspartate [cytosol] + H+ [cytosol] + phosphate [cytosol] | several | - | SAG0064_RS114665 or (SAG0064_RS114655 or SAG0064_RS118765) or (SAG0064_RS114660 or SAG0064_RS118760) or SAG0064_RS114645 | -
L-alanyl-L-glutamine transport via ABC system | L-alanyl-L-glutamine [extracellular space] + ATP [cytosol] + H2O [cytosol] → ADP [cytosol] + L-alanyl-L-glutamine [cytosol] + H+ [cytosol] + phosphate [cytosol] | several | - | SAG0064_RS114665 or (SAG0064_RS114655 or SAG0064_RS118765) or (SAG0064_RS118760 or SAG0064_RS114660) or SAG0064_RS114645 | -
L-alanyl-L-glutamate transport via ABC system | L-alanyl-L-glutamate [extracellular space] + ATP [cytosol] + H2O [cytosol] → ADP [cytosol] + L-alanyl-L-glutamate [cytosol] + H+ [cytosol] + phosphate [cytosol] | several | - | SAG0064_RS114665 or (SAG0064_RS118765 or SAG0064_RS114655) or (SAG0064_RS118760 or SAG0064_RS114660) or SAG0064_RS114645 | -
L-alanylglycine transport via ABC system | L-alanylglycine [extracellular space] + ATP [cytosol] + H2O [cytosol] → ADP [cytosol] + L-alanylglycine [cytosol] + H+ [cytosol] + phosphate [cytosol] | several | - | SAG0064_RS114665 or (SAG0064_RS118765 or SAG0064_RS114655) or (SAG0064_RS114660 or SAG0064_RS118760) or SAG0064_RS114645 | -
L-alanyl-L-histidine transport via ABC system | L-alanyl-L-histidine [extracellular space] + ATP [cytosol] + H2O [cytosol] → ADP [cytosol] + L-alanyl-L-histidine [cytosol] + H+ [cytosol] + phosphate [cytosol] | several | - | SAG0064_RS114665 or (SAG0064_RS114655 or SAG0064_RS118765) or (SAG0064_RS118760 or SAG0064_RS114660) or SAG0064_RS114645 | -
L-alanyl-L-leucine transport via ABC system | L-alanyl-L-leucine [extracellular space] + ATP [cytosol] + H2O [cytosol] → ADP [cytosol] + L-alanyl-L-leucine [cytosol] + H+ [cytosol] + phosphate [cytosol] | several | - | SAG0064_RS114665 or (SAG0064_RS118765 or SAG0064_RS114655) or (SAG0064_RS114660 or SAG0064_RS118760) or SAG0064_RS114645 | -
L-alanyl-L-threonine transport via ABC system | L-alanyl-L-threonine [extracellular space] + ATP [cytosol] + H2O [cytosol] → ADP [cytosol] + L-alanyl-L-threonine [cytosol] + H+ [cytosol] + phosphate [cytosol] | several | - | SAG0064_RS114665 or (SAG0064_RS114655 or SAG0064_RS118765) or (SAG0064_RS114660 or SAG0064_RS118760) or SAG0064_RS114645 | -
L-Alanine Reversible Transport via Proton Symport | L-alanine [extracellular space] + H+ [extracellular space] ⇌ L-alanine [cytosol] + H+ [cytosol] | several | - | - | -
Glucuronate transport in via proton symport 4-Hydroxyalprazolam Glucuronide | 4-Hydroxyalprazolam Glucuronide [extracellular space] + H+ [extracellular space] → 4-Hydroxyalprazolam Glucuronide [cytosol] + H+ [cytosol] | several | - | - | -
beta-glucuronidase reaction product export 4-Hydroxyalprazolam | 4-Hydroxyalprazolam [cytosol] → 4-Hydroxyalprazolam [extracellular space] | several | - | - | -
Glucuronate transport in via proton symport Alpha-Hydroxyalprazolam Glucuronide | Alpha-Hydroxyalprazolam Glucuronide [extracellular space] + H+ [extracellular space] → Alpha-Hydroxyalprazolam Glucuronide [cytosol] + H+ [cytosol] | several | - | - | -
beta-glucuronidase reaction product export Alpha-Hydroxyalprazolam | Alpha-Hydroxyalprazolam [cytosol] → Alpha-Hydroxyalprazolam [extracellular space] | several | - | - | -
Glucuronate transport in via proton symport Desmethylalfentanil Glucuronide (AM14 Glucuronide) | Desmethylalfentanil Glucuronide (AM14 Glucuronide) [extracellular space] + H+ [extracellular space] → Desmethylalfentanil Glucuronide (AM14 Glucuronide) [cytosol] + H+ [cytosol] | several | - | - | -
beta-glucuronidase reaction product export Desmethylalfentanil (AM14) | Desmethylalfentanil (AM14) [cytosol] → Desmethylalfentanil (AM14) [extracellular space] | several | - | - | -
beta-glucuronidase reaction product export AM1c (cyclosporine) | AM1c (cyclosporine) [cytosol] → AM1c (cyclosporine) [extracellular space] | several | - | - | -
Glucuronate transport in via proton symport AM1c-glucuronide (cyclosporine) | AM1c-glucuronide (cyclosporine) [extracellular space] + H+ [extracellular space] → AM1c-glucuronide (cyclosporine) [cytosol] + H+ [cytosol] | several | - | - | -
Glucuronate transport in via proton symport N-(4-Hydroxyphenyl)Propanamide Glucuronide (AM5 Glucuronide) | N-(4-Hydroxyphenyl)Propanamide Glucuronide (AM5 Glucuronide) [extracellular space] + H+ [extracellular space] → N-(4-Hydroxyphenyl)Propanamide Glucuronide (AM5 Glucuronide) [cytosol] + H+ [cytosol] | several | - | - | -
beta-glucuronidase reaction product export N-(4-Hydroxyphenyl)Propanamide (AM5) | N-(4-Hydroxyphenyl)Propanamide (AM5) [cytosol] → N-(4-Hydroxyphenyl)Propanamide (AM5) [extracellular space] | several | - | - | -
Glucuronate transport in via proton symport Desmethylnoralfentanil Glucuronide (AM6 Glucuronide) | Desmethylnoralfentanil Glucuronide (AM6 Glucuronide) [extracellular space] + H+ [extracellular space] → Desmethylnoralfentanil Glucuronide (AM6 Glucuronide) [cytosol] + H+ [cytosol] | several | - | - | -
beta-glucuronidase reaction product export Desmethylnoralfentanil (AM6) | Desmethylnoralfentanil (AM6) [cytosol] → Desmethylnoralfentanil (AM6) [extracellular space] | several | - | - | -
Glucuronate transport in via proton symport Carboxylamiodarone Glucuronide (M19) | Carboxylamiodarone Glucuronide (M19) [extracellular space] + H+ [extracellular space] → Carboxylamiodarone Glucuronide (M19) [cytosol] + H+ [cytosol] | several | - | - | -
beta-glucuronidase reaction product export Carboxylamiodarone (M12) | Carboxylamiodarone (M12) [cytosol] → Carboxylamiodarone (M12) [extracellular space] | several | - | - | -
Glucuronate transport in via proton symport Amiodarone Glucuronide (M16) | Amiodarone Glucuronide (M16) [extracellular space] + H+ [extracellular space] → Amiodarone Glucuronide (M16) [cytosol] + H+ [cytosol] | several | - | - | -
beta-glucuronidase reaction product export Amiodarone | Amiodarone [cytosol] → Amiodarone [extracellular space] | several | - | - | -
Glucuronate transport in via proton symport Amantadine M6 Glucuronide | Amantadine M6 Glucuronide [extracellular space] + H+ [extracellular space] → Amantadine M6 Glucuronide [cytosol] + H+ [cytosol] | several | - | - | -
beta-glucuronidase reaction product export Oxidation Product Of M3 M6 | Oxidation Product Of M3 M6 [cytosol] → Oxidation Product Of M3 M6 [extracellular space] | several | - | - | -
Glucuronate transport in via proton symport 4-Aminobenzoylglycine Glucuronide | 4-Aminobenzoylglycine Glucuronide [extracellular space] + H+ [extracellular space] → 4-Aminobenzoylglycine Glucuronide [cytosol] + H+ [cytosol] | several | - | - | -
beta-glucuronidase reaction product export 4-Aminobenzoylglycine | 4-Aminobenzoylglycine [cytosol] → 4-Aminobenzoylglycine [extracellular space] | several | - | - | -
arbutin transport via PEP:Pyr PTS | Arbutin [extracellular space] + Phosphoenolpyruvate [cytosol] → Arbutin 6-phosphate [cytosol] + Pyruvate [cytosol] | several | - | SAG0064_RS115220 and (SAG0064_RS117855 or SAG0064_RS115365) and (SAG0064_RS115365 or SAG0064_RS117855) and unknown gene and (SAG0064_RS117855 or SAG0064_RS115365) | -
L-arabinose transport via ABC system | L-arabinose [extracellular space] + ATP [cytosol] + H2O [cytosol] → ADP [cytosol] + L-arabinose [cytosol] + H+ [cytosol] + phosphate [cytosol] | several | 3.6.3.17 | SAG0064_RS112845 | -
L-arginine transport via ABC system | L-arginine [extracellular space] + ATP [cytosol] + H2O [cytosol] → ADP [cytosol] + L-arginine [cytosol] + H+ [cytosol] + phosphate [cytosol] | several | 3.6.3.21 | 1154813.3.1391_30.peg | -
Y+Lat2 Utilized Transport | L-arginine [extracellular space] + Ornithine [cytosol] ⇌ L-arginine [cytosol] + Ornithine [extracellular space] | several | - | 1154813.3.360.peg or 1154813.3.402.peg | -
L arginine transport in via proton symport | L-arginine [extracellular space] + H+ [extracellular space] → L-arginine [cytosol] + H+ [cytosol] | several | - | - | -
arsenobetaine transport in via ABC system | Arsenobetaine [extracellular space] + ATP [cytosol] + H2O [cytosol] → ADP [cytosol] + Arsenobetaine [cytosol] + H+ [cytosol] + phosphate [cytosol] | several | - | SAG0064_RS113220 and SAG0064_RS113220 and SAG0064_RS113215 | -
arsenobetaine transport in via proton symport | Arsenobetaine [extracellular space] + H+ [extracellular space] ⇌ Arsenobetaine [cytosol] + H+ [cytosol] | several | - | SAG0064_RS118435 | -
L-asparagine reversible transport via proton symport | L-asparagine [extracellular space] + H+ [extracellular space] ⇌ L-asparagine [cytosol] + H+ [cytosol] | several | - | - | -
L-aspartate reversible transport via proton symport | L-aspartate [extracellular space] + H+ [extracellular space] ⇌ L-aspartate [cytosol] + H+ [cytosol] | several | - | - | -
beta-glucuronidase reaction product export atorvastatin-acid | atorvastatin-acid [cytosol] → atorvastatin-acid [extracellular space] | several | - | - | -
Glucuronate transport in via proton symport atorvastatin-acyl-glucuronide / G2 | atorvastatin-acyl-glucuronide / G2 [extracellular space] + H+ [extracellular space] → atorvastatin-acyl-glucuronide / G2 [cytosol] + H+ [cytosol] | several | - | - | -
Glucuronate transport in via proton symport atorvastatin-ether-glucuronide -G1 | atorvastatin-ether-glucuronide -G1 [extracellular space] + H+ [extracellular space] → atorvastatin-ether-glucuronide -G1 [cytosol] + H+ [cytosol] | several | - | - | -
Glucuronate transport in via proton symport atorvastatin-lactone-ether-glucuronide / G3 | atorvastatin-lactone-ether-glucuronide / G3 [extracellular space] + H+ [extracellular space] → atorvastatin-lactone-ether-glucuronide / G3 [cytosol] + H+ [cytosol] | several | - | - | -
beta-glucuronidase reaction product export atorvastatin-lactone | atorvastatin-lactone [cytosol] → atorvastatin-lactone [extracellular space] | several | - | - | -
Glucuronate transport in via proton symport Bis-(P-Hydroxy-Phenyl)-Pyridyl-2-Methane Glucuronide | Bis-(P-Hydroxy-Phenyl)-Pyridyl-2-Methane Glucuronide [extracellular space] + H+ [extracellular space] → Bis-(P-Hydroxy-Phenyl)-Pyridyl-2-Methane Glucuronide [cytosol] + H+ [cytosol] | several | - | - | -
beta-glucuronidase reaction product export (Bis-(P-Hydroxyphenyl)-Pyridyl-2-Methane | (Bis-(P-Hydroxyphenyl)-Pyridyl-2-Methane [cytosol] → (Bis-(P-Hydroxyphenyl)-Pyridyl-2-Methane [extracellular space] | several | - | - | -
beta-glucuronidase reaction product export BILR 355 | BILR 355 [cytosol] → BILR 355 [extracellular space] | several | - | - | -
Glucuronate transport in via proton symport BILR M10 | BILR M10 [extracellular space] + H+ [extracellular space] → BILR M10 [cytosol] + H+ [cytosol] | several | - | - | -
Glucuronate transport in via proton symport BILR M12 | BILR M12 [extracellular space] + H+ [extracellular space] → BILR M12 [cytosol] + H+ [cytosol] | several | - | - | -
beta-glucuronidase reaction product export BILR M14 | BILR M14 [cytosol] → BILR M14 [extracellular space] | several | - | - | -
Glucuronate transport in via proton symport BILR M15 | BILR M15 [extracellular space] + H+ [extracellular space] → BILR M15 [cytosol] + H+ [cytosol] | several | - | - | -
Glucuronate transport in via proton symport BILR M16 | BILR M16 [extracellular space] + H+ [extracellular space] → BILR M16 [cytosol] + H+ [cytosol] | several | - | - | -
beta-glucuronidase reaction product export BILR M7 | BILR M7 [cytosol] → BILR M7 [extracellular space] | several | - | - | -
Glucuronate transport in via proton symport Bosentan Glucuronide | Bosentan Glucuronide [extracellular space] + H+ [extracellular space] → Bosentan Glucuronide [cytosol] + H+ [cytosol] | several | - | - | -
beta-glucuronidase reaction product export Bosentan | Bosentan [cytosol] → Bosentan [extracellular space] | several | - | - | -
Glucuronate transport in via proton symport Benzoic Acid Glucuronide | Benzoic Acid Glucuronide [extracellular space] + H+ [extracellular space] → Benzoic Acid Glucuronide [cytosol] + H+ [cytosol] | several | - | - | -
beta-glucuronidase reaction product export Benzoate | benzoate [cytosol] → benzoate [extracellular space] | several | - | - | -
Glucuronate transport in via proton symport (in),S-carboxy ibuprofen glucuronide | S-carboxy ibuprofen glucuronide [extracellular space] + H+ [extracellular space] → S-carboxy ibuprofen glucuronide [cytosol] + H+ [cytosol] | several | - | - | -
beta-glucuronidase reaction product export,S-carboxy ibuprofen | S-carboxy ibuprofen [cytosol] → S-carboxy ibuprofen [extracellular space] | several | - | - | -
Calcium transport via proton antiport, irreversible | calcium(2+) [extracellular space] + H+ [cytosol] → calcium(2+) [cytosol] + H+ [extracellular space] | several | - | - | -
Glucuronate transport in via proton symport Carbamazepine Glucuronide | Carbamazepine Glucuronide [extracellular space] + H+ [extracellular space] → Carbamazepine Glucuronide [cytosol] + H+ [cytosol] | several | - | - | -
beta-glucuronidase reaction product export Carbamazepine | Carbamazepine [cytosol] → Carbamazepine [extracellular space] | several | - | - | -
cadmium transport out via ABC system | ATP [cytosol] + Cadmium [cytosol] + H2O [cytosol] → ADP [cytosol] + Cadmium [extracellular space] + H+ [cytosol] + phosphate [cytosol] | several | 3.6.3.3, 3.6.3.46 | SAG0064_RS112425 or SAG0064_RS112390 or SAG0064_RS112400 | -
cadmium transport out via antiport, reversible | Cadmium [cytosol] + H+ [extracellular space] + potassium [extracellular space] ⇌ Cadmium [extracellular space] + H+ [cytosol] + potassium [cytosol] | several | - | SAG0064_RS0110865 | -
potassium transport via uniport reversible (facilitated diffusion) | potassium [extracellular space] ⇌ potassium [cytosol] | several | - | - | -
potassium proton antiporter irreversible | H+ [extracellular space] + potassium [cytosol] → H+ [cytosol] + potassium [extracellular space] | several | - | (SAG0064_RS113990 or SAG0064_RS114175) or (SAG0064_RS114180 or SAG0064_RS113985) | -
Zinc transport out via antiport | H+ [extracellular space] + potassium [extracellular space] + Zinc [cytosol] ⇌ H+ [cytosol] + potassium [cytosol] + Zinc [extracellular space] | several | - | SAG0064_RS0110865 | -
zinc transport via ABC system | ATP [cytosol] + H2O [cytosol] + Zinc [extracellular space] → ADP [cytosol] + H+ [cytosol] + phosphate [cytosol] + Zinc [cytosol] | several | 3.6.3.5 | SAG0064_RS111205 and unknown gene and SAG0064_RS111210 | -
Glucuronate transport in via proton symport CD6168 Glucuronide | CD6168 Glucuronide [extracellular space] + H+ [extracellular space] → CD6168 Glucuronide [cytosol] + H+ [cytosol] | several | - | - | -
beta-glucuronidase reaction product export CD6168 | CD6168 [cytosol] → CD6168 [extracellular space] | several | - | - | -
cellobiose transport via PEPPyr PTS | cellobiose [extracellular space] + Phosphoenolpyruvate [cytosol] → 6-Phospho-beta-D-glucosyl-(1,4)-D-glucose [cytosol] + Pyruvate [cytosol] | several | - | (SAG0064_RS118070 and SAG0064_RS118080) or SAG0064_RS118075 | -
L-cysteinylglycine transport via ABC system | ATP [cytosol] + L-cysteinylglycine [extracellular space] + H2O [cytosol] → ADP [cytosol] + L-cysteinylglycine [cytosol] + H+ [cytosol] + phosphate [cytosol] | several | - | SAG0064_RS114665 or (SAG0064_RS118765 or SAG0064_RS114655) or (SAG0064_RS114660 or SAG0064_RS118760) or SAG0064_RS114645 | -
Glucuronate transport in via proton symport Chloramphenicol 3-Glucuronide | Chloramphenicol 3-Glucuronide [extracellular space] + H+ [extracellular space] → Chloramphenicol 3-Glucuronide [cytosol] + H+ [cytosol] | several | - | - | -
choline transport via ABC system | ATP [cytosol] + Choline [extracellular space] + H2O [cytosol] → ADP [cytosol] + Choline [cytosol] + H+ [cytosol] + phosphate [cytosol] | several | - | SAG0064_RS111565 and SAG0064_RS111570 and SAG0064_RS111575 and SAG0064_RS111560 | -
Choline ABC transport | ATP [cytosol] + Choline sulfate [extracellular space] + H2O [cytosol] → ADP [cytosol] + Choline sulfate [cytosol] + H+ [cytosol] + phosphate [cytosol] | several | - | SAG0064_RS111575 and SAG0064_RS111560 and SAG0064_RS111565 and SAG0064_RS111570 | -
Glucuronate transport in via proton symport Carboxycelecoxib Glucuronide | Carboxycelecoxib Glucuronide [extracellular space] + H+ [extracellular space] → Carboxycelecoxib Glucuronide [cytosol] + H+ [cytosol] | several | - | - | -
beta-glucuronidase reaction product export Carboxycelecoxib | Carboxycelecoxib [cytosol] → Carboxycelecoxib [extracellular space] | several | - | - | -
Glucuronate transport in via proton symport Celecoxib Glucuronide | Celecoxib Glucuronide [extracellular space] + H+ [extracellular space] → Celecoxib Glucuronide [cytosol] + H+ [cytosol] | several | - | - | -
beta-glucuronidase reaction product export Celecoxib | Celecoxib [cytosol] → Celecoxib [extracellular space] | several | - | - | -
beta-glucuronidase reaction product export Clopidogrel Carboxylic Acid | Clopidogrel Carboxylic Acid [cytosol] → Clopidogrel Carboxylic Acid [extracellular space] | several | - | - | -
Glucuronate transport in via proton symport Clopidogrel Acyl-Beta-D-Glucuronide | Clopidogrel Acyl-Beta-D-Glucuronide [extracellular space] + H+ [extracellular space] → Clopidogrel Acyl-Beta-D-Glucuronide [cytosol] + H+ [cytosol] | several | - | - | -
CO2 Transporter via Diffusion | CO2 [extracellular space] ⇌ CO2 [cytosol] | several | - | - | -
cobalt transport in/out via permease (no H+) | Co2+ [cytosol] ⇌ Co2+ [extracellular space] | several | - | SAG0064_RS114965 or SAG0064_RS119775 or SAG0064_RS113635 | -
L-carnitine transport via ABC system | ATP [cytosol] + L-Carnitine [extracellular space] + H2O [cytosol] → ADP [cytosol] + L-Carnitine [cytosol] + H+ [cytosol] + phosphate [cytosol] | several | - | SAG0064_RS111575 and SAG0064_RS111560 and SAG0064_RS111570 and SAG0064_RS111565 | -
beta-glucuronidase reaction product export cerivastatin-M1 | cerivastatin-M1 [cytosol] → cerivastatin-M1 [extracellular space] | several | - | - | -
beta-glucuronidase reaction product export cerivastatin-M23 | cerivastatin-M23 [cytosol] → cerivastatin-M23 [extracellular space] | several | - | - | -
Crotono-betaine ABC transport | ATP [cytosol] + crotonobetaine [extracellular space] + H2O [cytosol] → ADP [cytosol] + crotonobetaine [cytosol] + H+ [cytosol] + phosphate [cytosol] | several | - | SAG0064_RS113220 and SAG0064_RS113220 and SAG0064_RS113215 | -
Glucuronate transport in via proton symport cerivastatin-M1-glucuronide | cerivastatin-M1-glucuronide [extracellular space] + H+ [extracellular space] → cerivastatin-M1-glucuronide [cytosol] + H+ [cytosol] | several | - | - | -

Subsystem: Transport, extracellular